One subsystem of lane821s003042_shovill (franciscozorrilla/soil_auxo), a genome-scale metabolic model of an organism or community that the file does not name: 5 reactions and 4 genes.
The model file names no subsystems; reactions are grouped by the subsystem or pathway that their identifiers have in BiGG, VMH, KEGG or MetaCyc, so a group may be only a fragment of its pathway.

- Aminoacetone + H2O + O2 -> Hydrogen peroxide + Methylglyoxal + Ammonium in the cytosol. Aminoacetone:oxygen oxidoreductase(deaminating)(flavin-containing) (EC 1.4.3.21, 1.4.3.4, 1.4.3.6), no gene assigned.
- H+ + Methylglyoxal + Nicotinamide adenine dinucleotide phosphate - reduced -> Acetol cytosol + Nicotinamide adenine dinucleotide phosphate in the cytosol. Aldose reductase (methylglyoxal) (EC 1.1.1.-), encoded by contig00004_11.
- Reduced glutathione + Methylglyoxal -> (R)-S-Lactoylglutathione in the cytosol. Lactoylglutathione lyase (EC 4.4.1.5), encoded by contig00002_31.
- H2O + (R)-S-Lactoylglutathione -> Reduced glutathione + H+ + D-Lactate in the cytosol. Hydroxyacylglutathione hydrolase (EC 3.1.2.6), encoded by contig00001_676.
- Dihydroxyacetone phosphate -> Methylglyoxal + Phosphate in the cytosol. Methylglyoxal synthase (EC 4.2.3.3), encoded by contig00001_886 (can also be spontaneous).

Genes: contig00004_11, contig00001_676, contig00002_31, contig00001_886

Subsystem: Methylglyoxal Metabolism